Pathway: Sulfur cycle - Pedobacter mucosus
KEGG pathway pmuo01320
Organism: Pedobacter mucosus (Prokaryotes > Bacteria > Bacteroidota > Pedobacter)
Projected from a reference pathway through KEGG orthologs, so not all of it need apply to this organism.
Class: Pathway map

[Assimilatory sulfate reduction, sulfate => H2S (module M00176, partly present)]
1) Sulfate => Adenylyl sulfate. ATP + Sulfate <=> Diphosphate + Adenylyl sulfate (R00529, EC 2.7.7.4). Catalysed by sulfate adenylyltransferase subunit 1: LOK61_10635; sulfate adenylyltransferase subunit 2: cysD (LOK61_10640).
2) Adenylyl sulfate => 3'-Phosphoadenylyl sulfate. Reaction R00509. No gene is listed for this step.
3) 3'-Phosphoadenylyl sulfate => Sulfite. Thioredoxin + 3'-Phosphoadenylyl sulfate <=> Thioredoxin disulfide + Sulfite + Adenosine 3',5'-bisphosphate (R02021, EC 1.8.4.8). Catalysed by phosphoadenosine phosphosulfate reductase: LOK61_10645.
4) Sulfite => Hydrogen sulfide. Hydrogen sulfide + 6 Oxidized ferredoxin + 3 H2O <=> Sulfite + 6 Reduced ferredoxin + 6 H+ (R00859, EC 1.8.7.1). Catalysed by sulfite reductase (ferredoxin): LOK61_10660.

[Further reactions]
Hydrogen sulfide => L-Cysteine. O-Acetyl-L-serine + Hydrogen sulfide <=> L-Cysteine + Acetate (R00897, EC 2.5.1.47). Catalysed by cysteine synthase: LOK61_04310.

[Modules complete in this genome]
Cysteine biosynthesis, serine => cysteine (M00021)
